One carbon pool by folate in an organism or community that the file does not name
Subsystem of SRR9205619.asm1 (Gibbons-Lab/2021_microbiome_course_data), a genome-scale metabolic model of an organism or community that the file does not name. It holds 3 reactions and 6 genes.
The model file names no subsystems; reactions are grouped by the subsystem or pathway that their identifiers have in BiGG, VMH, KEGG or MetaCyc, so a group may be only a fragment of its pathway.

reaction | equation | compartment | EC | gene rule | PMID
DHFR2i: Dihydrofolate reductase (NAD+) | 7,8-Dihydrofolate + H+ + NADH -> NAD+ + 5,6,7,8-Tetrahydrofolate | cytosol | 1.5.1.3 | k141_285_94 or k141_285_95 | -
GCCb: Glycine cleavage complex | S Aminomethyldihydrolipoylprotein CH6NS2X + 5,6,7,8-Tetrahydrofolate -> Dihydrolipolprotein H2S2X + 5,10-Methylenetetrahydrofolate + Ammonium | cytosol | 2.1.2.10 | k141_285_18 or (k141_1342_1 and k141_2736_62) | -
FGFT_1 | N1-(5-Phospho-D-ribosyl)glycinamide + H2O + 5,10-Methenyltetrahydrofolate -> N2-Formyl-N1-(5-phospho-D-ribosyl)glycinamide + 2 H+ + 5,6,7,8-Tetrahydrofolate | cytosol | - | k141_896_16 | -

Genes: k141_285_94, k141_285_95, k141_896_16, k141_285_18, k141_1342_1, k141_2736_62